Glycolysis / Gluconeogenesis in Achromobacter xylosoxidans
Subsystem of Achromobacter xylosoxidans GCA_001810925.1 (cristalzucsd/Achromobacter_xylosoxidans), a genome-scale metabolic model of Achromobacter xylosoxidans. It holds 19 reactions and 24 genes.
The model file names no subsystems; reactions are grouped by the subsystem or pathway that their identifiers have in BiGG, VMH, KEGG or MetaCyc, so a group may be only a fragment of its pathway.

- D-Fructose 1,6-bisphosphate + H2O → Phosphate + D-Fructose 6-phosphate in the cytoplasm. Fructose-bisphosphatase (EC 3.1.3.11), encoded by G_OFL34910__46__1. Rhea 11067, 11065; MetaNetX MNXR99465.
- D-Glucose 6-phosphate ⇌ D-Fructose 6-phosphate in the cytoplasm. Glucose-6-phosphate isomerase (EC 5.3.1.9), encoded by G_OFL34026__46__1 or G_OFL42456__46__1. MetaNetX MNXR102535.
- D-Fructose 6-phosphate ⇌ Glyceraldehyde 3-phosphate + Dihydroxyacetone in the cytoplasm. Fructose 6-phosphate aldolase (EC 4.1.2), encoded by G_OFL44478__46__1. Rhea 28002, 28003; MetaNetX MNXR99075.
- D-Fructose 1,6-bisphosphate ⇌ Dihydroxyacetone phosphate + Glyceraldehyde 3-phosphate in the cytoplasm. Fructose-bisphosphate aldolase (EC 4.1.2.13), encoded by G_OFL37148__46__1. Rhea 14729, 14732; KEGG R01068; MetaNetX MNXR99459.
- Dihydroxyacetone phosphate ⇌ Glyceraldehyde 3-phosphate in the cytoplasm. Triose-phosphate isomerase (EC 5.3.1.1), encoded by G_OFL37440__46__1. Rhea 18587, 18588; KEGG R01015; MetaNetX MNXR104918.
- NAD+ + Glyceraldehyde 3-phosphate + Phosphate ⇌ 3-Phospho-D-glyceroyl phosphate + H+ + NADH in the cytoplasm. Glyceraldehyde-3-phosphate dehydrogenase (EC 1.2.1.12, 1.2.1.59), encoded by G_OFL37190__46__1. Rhea 10303, 10300; KEGG R01061; MetaNetX MNXR100040.
- 3-Phospho-D-glycerate + ATP ⇌ 3-Phospho-D-glyceroyl phosphate + ADP in the cytoplasm. Phosphoglycerate kinase (EC 2.7.2.3), encoded by G_OFL37189__46__1. Rhea 14801, 14804; KEGG R01512; MetaNetX MNXR102538.
- H+ + ATP + D-Glucose 1-phosphate → ADPglucose + Diphosphate in the cytoplasm. Glucose-1-phosphate adenylyltransferase (EC 2.7.7.27), no gene assigned. Rhea 12122, 12121; KEGG R00948; MetaNetX MNXR100243.
- ADPglucose → H+ + ADP + Glycogen in the cytoplasm. Glycogen synthase (ADPGlc) (EC 2.4.1.21), encoded by G_OFL33885__46__1. MetaNetX MNXR100223.
- Glycogen → Branching glycogen in the cytoplasm. 1,4-alpha-glucan branching enzyme (glycogen -> bglycogen) (EC 2.4.1.18), encoded by G_OFL33933__46__1. MetaNetX MNXR100155.
- Branching glycogen → Glycogen in the cytoplasm. Glycogen debranching enzyme (bglycogen -> glycogen) (EC 2.4.1.18), encoded by G_OFL33933__46__1. MetaNetX MNXR100155.
- D-Glucose 1-phosphate + H2O → Phosphate + D-Glucose in the cytoplasm. Glucose-1-phosphatase (EC 3.1.3.10), no gene assigned. Rhea 19933, 19936; KEGG R00304; MetaNetX MNXR99844.
- D-Glycerate 2-phosphate ⇌ Phosphoenolpyruvate + H2O in the cytoplasm. Enolase (EC 4.2.1.11), encoded by G_OFL32476__46__1 or G_OFL44036__46__1. Rhea 10166, 10165; KEGG R00658; MetaNetX MNXR97932.
- Phosphoenolpyruvate + H+ + ADP → ATP + Pyruvate in the cytoplasm. Pyruvate kinase (EC 2.7.1.40), encoded by G_OFL45758__46__1. Rhea 18160, 18159; KEGG R00200; MetaNetX MNXR103371.
- ATP + H2O + Pyruvate → Phosphoenolpyruvate + 2 H+ + Phosphate + AMP in the cytoplasm. Phosphoenolpyruvate synthase (EC 2.7.9.2), encoded by G_OFL36095__46__1 or G_OFL40136__46__1 or G_OFL38301__46__1. Rhea 11364, 11367; KEGG R00199; MetaNetX MNXR103140.
- NAD+ + Pyruvate + CoA → Acetyl-CoA + NADH + CO2 in the cytoplasm. Pyruvate dehydrogenase (EC 1.8.1.4, 1.2.1.51, 1.2.4.1, 2.3.1.12), encoded by (G_OFL32499__46__1 or G_OFL40234__46__1 or G_OFL40234__46__1 or G_OFL38542__46__1 or G_OFL38542__46__1) and G_OFL38541__46__1 and G_OFL38540__46__1 and G_OFL40713__46__1. Rhea 28043, 28045; KEGG R00209; MetaNetX MNXR102425.
- H2O + D-Glucose 1-phosphate → D-Glucose + Phosphate in the periplasm. Glucose-1-phosphatase (EC 3.1.3.10), no gene assigned. Rhea 19933, 19936; KEGG R00304; MetaNetX MNXR99844.
- D-Glycerate 2-phosphate ⇌ 3-Phospho-D-glycerate in the cytoplasm. Phosphoglycerate mutase (EC 5.4.2.1, 5.4.2.11, 5.4.2.12), encoded by G_OFL33297__46__1. Rhea 15902, 15903; KEGG R01518; MetaNetX MNXR102547.
- H2O + D-Glucose 6-phosphate → Phosphate + D-Glucose in the cytoplasm. Glucose-6-phosphate phosphatase (EC 3.1.3.9, 3.1.3.58), encoded by G_OFL44100__46__1. Rhea 16691, 16689; KEGG R00303; MetaNetX MNXR99912.